One subsystem of 544581.4 (emmamglass/ProbioticsAndWomensHealth), a genome-scale metabolic model of Actinomyces johnsonii: 16 reactions and 28 genes.
The model file names no subsystems; reactions are grouped by the subsystem or pathway that their identifiers have in BiGG, VMH, KEGG or MetaCyc, so a group may be only a fragment of its pathway.
The model names genes by KEGG entries, such as dih:G7047_01300. These are probably homologs, not this organism's own genes.

1. rxn07474, EC 2.6.1.87, 2.6.1.92
   UDP-L-Ara4O + L-Glutamate <-> UDP-L-Ara4N + 2-Oxoglutarate  (cytosol)
   Genes: dih:G7047_01300

2. chitobiose N-acetylglucosaminohydrolase, EC 3.2.1.52
   Chitobiose + H2O <-> 2 N-Acetyl-beta-D-glucosamine  (cytosol)
   Genes: stv:V470_10735 or abra:BN85314460 or strn:SNAG_0109 or avc:NCTC10951_01754 or hmu:Hmuk_1505

3. Protein-N(pai)-phosphohistidine:sugar N(pai)-phosphotransferase, EC 2.7.1.69
   N-Acetyl-beta-D-glucosamine + Protein N-pros-phosphohistidine <-> N-Acetyl-D-glucosamine 6-phosphate + Protein histidine  (cytosol)
   Genes: avc:NCTC10951_01271 or avc:NCTC10951_01274 or avc:NCTC10951_01269

4. N-Acetyl-D-glucosamine-6-phosphate amidohydrolase, EC 3.5.1.25
   H2O + N-Acetyl-D-glucosamine 6-phosphate <-> Acetate + D-Glucosamine phosphate  (cytosol)
   Genes: avc:NCTC10951_00139

5. D-Glucosamine-6-Phosphate Aminohydrolase (Ketol Isomerizing), EC 3.5.99.6
   D-Glucosamine phosphate + H2O <-> NH3 + 6-O-phosphonato-beta-D-fructofuranose  (cytosol)
   Genes: avc:NCTC10951_00304

6. Phosphoglucosamine Mutase, EC 5.4.2.10
   D-Glucosamine phosphate <-> D-Glucosamine1-phosphate  (cytosol)
   Genes: avc:NCTC10951_02931

7. Glucosamine-1-Phosphate N-Acetyltransferase, EC 2.3.1.157
   D-Glucosamine1-phosphate + Acetyl-CoA -> CoA + H+ + N-Acetyl-D-glucosamine1-phosphate  (cytosol)
   Genes: avc:NCTC10951_02648 or tbh:Tbon_10925

8. Udp-N-Acetylglucosamine Diphosphorylase, EC 2.7.7.23
   N-Acetyl-D-glucosamine1-phosphate + UTP <-> PPi + UDP-N-acetylglucosamine  (cytosol)
   Genes: avc:NCTC10951_02648 or tbh:Tbon_10925

9. Udp-N-Acetylglucosamine Hydro-Lyase (Inverting; Udp-2-Acetamido-2,6-Dideoxy-Beta-L-Arabino-Hexos-4-Ulose-Forming), EC 4.2.1.115
   UDP-N-acetylglucosamine -> UDP-2-acetamido-2,6-dideoxy-beta-L-arabino-4-hexulose + H2O  (cytosol)
   Genes: hmu:Hmuk_1471

10. Phosphoenolpyruvate:Udp-N-Acetyl-D-Glucosamine 1-Carboxyvinyl-Transferase, EC 2.5.1.7
   UDP-N-acetylglucosamine + Phosphoenolpyruvate -> UDP-N-acetylglucosamine enolpyruvate + Phosphate  (cytosol)
   Genes: avc:NCTC10951_00395 or noi:FCL41_08575 or tez:BKM78_00580 or nbe:Back2_03000 or aez:C3E78_09420 or day:FV141_05865

11. UDP-N-acetylmuramate:NADP+ oxidoreductase, EC 1.1.1.158, 1.3.1.98
   UDP-MurNAc + NADP <-> UDP-N-acetylglucosamine enolpyruvate + NADPH + H+  (cytosol)
   Genes: avc:NCTC10951_02866

12. UDP-N-acetylmuramate:NADP+ oxidoreductase, EC 1.1.1.158, 1.3.1.98
   UDP-MurNAc + NAD <-> NADH + H+ + UDP-N-acetylglucosamine enolpyruvate  (cytosol)
   Genes: avc:NCTC10951_02866

13. UDP-N-acetyl-D-glucosamine:NAD+ 6-oxidoreductase, EC 1.1.1.136
   H2O + 2 NAD + UDP-N-acetylglucosamine <-> UDP-N-acetyl-D-glucosaminouronate + 2 NADH + 3 H+  (cytosol)
   Genes: actz:CWT12_09330

14. UDP-N-acetyl-D-glucosamine 2-epimerase, EC 5.1.3.14
   UDP-N-acetylglucosamine <-> UDP-N-acetyl-D-mannosamine  (cytosol)
   Genes: avc:NCTC10951_01530 or avc:NCTC10951_01058 or ane:AN27039_2322

15. N-Acetyl-D-glucosamine 6-phosphate 2-epimerase, EC 5.1.3.9
   N-Acetyl-D-glucosamine 6-phosphate <-> N-Acetylmannosamine 6-phosphate  (cytosol)
   Genes: avc:NCTC10951_00300

16. Protein-N(pai)-phosphohistidine:sugar N(pai)-phosphotransferase, EC 2.7.1.69
   N-Acetylmuramate + Protein N-pros-phosphohistidine <-> 2-acetamido-3-O-[(1R)-1-carboxylatoethyl]-2-deoxy-6-O-phosphonato-beta-D-glucopyranose + Protein histidine  (cytosol)
   Genes: avc:NCTC10951_01272

Subsystem: Amino sugar and nucleotide sugar metabolism